iBB1018 (extrevaro/e-merlin): Cofactor and Prosthetic Group Biosynthesis
Organism: Bacillus subtilis subsp. subtilis str. 168
82 reactions and 94 genes.
The model file names no subsystems; reactions are grouped by the subsystem or pathway that their identifiers have in BiGG, VMH, KEGG or MetaCyc, so a group may be only a fragment of its pathway.

1. chorismateL-glutamine aminotransferase (ADCS), EC 2.6.1.85
   Chorismate + L-Glutamine => 4 amino 4 deoxychorismate + L-Glutamate  (cytosol)
   Genes: pabB [BSU_00740] and pabA [BSU_00750]

2. 4-amino-4-deoxychorismate pyruvate-lyase (ADCL), EC 4.1.3.38
   4 amino 4 deoxychorismate => 4_Aminobenzoate + H + Pyruvate  (cytosol)
   Genes: pabC [BSU_00760]

3. 7,8-dihydropteroateL-glutamate ligase (ADP-forming) (DHFS), EC 6.3.2.12, 6.3.2.17
   ATP + Dihydropteroate + L-Glutamate => ADP + Dihydrofolate + H + Phosphate  (cytosol)
   Genes: folC [BSU_28080]

4. 5,6,7,8-TetrahydrofolateNADP+ oxidoreductase (DHFR), EC 1.5.1.3
   Dihydrofolate + H + Nicotinamide adenine dinucleotide phosphate reduced => Nicotinamide adenine dinucleotide phosphate + Tetrahydrofolate  (cytosol)
   Genes: dfrA [BSU_21810]

5. L-GlutamatetRNA(Glu) ligase (AMP-forming) (GLUTRS), EC 6.1.1, 6.1.1.17, 6.1.1.24
   ATP + L-Glutamate + tRNA-Glu => AMP + L-Glutamyl-tRNA-Glu + PPi  (cytosol)
   Genes: GAPFILLING

6. L-glutamate-semialdehyde NADP+ (GLUTRR), EC 1.2.1.70
   L-Glutamyl-tRNA-Glu + H + Nicotinamide adenine dinucleotide phosphate reduced => L-Glutamate1-semialdehyde + Nicotinamide adenine dinucleotide phosphate + tRNA-Glu  (cytosol)
   Genes: hemA [BSU_28170]

7. (S)-4-Amino-5-oxopentanoate 4,5-aminomutase (G1SAT), EC 5.4.3.8
   L-Glutamate1-semialdehyde <=> 5-Aminolevulinate  (cytosol)
   Genes: hemL [BSU_28120] or gsaB [BSU_08710]

8. 5-Aminolevulinate hydro-lyase(adding 5-aminolevulinate and (PPBNGS), EC 4.2.1.24
   2 5-Aminolevulinate => H + 2 H2O + Porphobilinogen  (cytosol)
   Genes: hemB [BSU_28130]

9. Porphobilinogen ammonia-lyase (polymerizing) (HMBS), EC 2.5.1.61, 4.3.1.8
   H2O + 4 Porphobilinogen => Hydroxymethylbilane + 4 NH3  (cytosol)
   Genes: hemC [BSU_28150]

10. Hydroxymethylbilane hydro-lyase(cyclizing) (UPP3S), EC 4.2.1.75
   Hydroxymethylbilane => H2O + UroporphyrinogenIII  (cytosol)
   Genes: hemD [BSU_28140] or nasF [BSU_03280]

11. Uroporphyrinogen-III carboxy-lyase (UPPDC1), EC 4.1.1.37
   4 H + UroporphyrinogenIII => 4 CO2 + CoproporphyrinogenIII  (cytosol)
   Genes: hemE [BSU_10120]

12. coproporphyrinogen-IIIS-adenosyl-L-methionine (CPPPGO2), EC 1.3.98.3, 1.3.99.22
   2 S-Adenosyl-L-methionine + CoproporphyrinogenIII => 2 CO2 + 2 5'-Deoxyadenosine + 2 L-Methionine + ProtoporphyrinogenIX  (cytosol)
   Genes: hemN [BSU_25500] or hemZ [BSU_09840]

13. Protoporphyrinogen-IXoxygen oxidoreductase (PPPGO), EC 1.3.3.4
   1.5 O2 + ProtoporphyrinogenIX => 3 H2O + Protoporphyrin  (cytosol)
   Genes: hemY [BSU_10140]

14. Ferrochelatase (FCLT), EC 4.99.1.1
   Fe2 + Protoporphyrin => 2 H + Protoheme  (cytosol)
   Genes: hemH [BSU_10130] and hemQ [BSU_37670]

15. Heme O synthase (HEMEOS), EC 2.5.1.-
   Farnesyldiphosphate + H2O + Protoheme => Heme O + PPi  (cytosol)
   Genes: ctaB [BSU_14880] or ctaO [BSU_12080]

16. Heme A synthase (HEMEAS), EC 1.3
   H2O + Heme O => 4 H + Heme A C49H55FeN4O6  (cytosol)
   Genes: ctaA [BSU_14870]

17. Protoporphyrinogen-IXoxygen oxidoreductase (PPPGO3), EC 1.3.3.4
   3 Fumarate + ProtoporphyrinogenIX => Protoporphyrin + 3 Succinate  (cytosol)
   Genes: gene_s0001

18. O-Phospho-4-hydroxy-L-threonine2-oxoglutarate aminotransferase (OHPBAT), EC 2.6.1.52
   2-Oxoglutarate + 4-(Phosphonooxy)-threonine <=> L-Glutamate + 2-Oxo-3-hydroxy-4-phosphobutanoate  (cytosol)
   Genes: serC [BSU_10020]

19. L-Aspartate 1-carboxy-lyase (ASP1DC), EC 4.1.1.11, 4.1.1.15
   L-Aspartate + H => beta-Alanine + CO2  (cytosol)
   Genes: panD [BSU_22410]

20. (R)-Pantoatebeta-alanine ligase (AMP-forming) (PANTS), EC 6.3.2.1
   beta-Alanine + ATP + Pantoate => AMP + H + R_Pantothenate + PPi  (cytosol)
   Genes: panC [BSU_22420]

21. ATPpantothenate 4'-phosphotransferase (PNTK), EC 2.7.1.33
   ATP + R_Pantothenate => 4-phosphopantothenate + ADP + H  (cytosol)
   Genes: coaA [BSU_23760] or coaX [BSU_00700]

22. phosphopantothenate-cysteine ligase (PPNCL2), EC 6.3.2.5
   4-phosphopantothenate + CTP + L-Cysteine => (R)-4'-Phosphopantothenoyl-L-cysteine + CMP + H + PPi  (cytosol)
   Genes: coaBC [BSU_15700]

23. N-[(R)-4'-Phosphopantothenoyl]-L-cysteine carboxy-lyase (PPCDC), EC 4.1.1.36
   (R)-4'-Phosphopantothenoyl-L-cysteine + H => CO2 + Phosphopantetheine  (cytosol)
   Genes: coaBC [BSU_15700]

24. ATPpantetheine-4'-phosphate adenylyltransferase (PTPATi), EC 2.7.7.3
   ATP + Phosphopantetheine => Dephospho-CoA + H + PPi  (cytosol)
   Genes: coaD [BSU_15020]

25. ATPdephospho-CoA 3'-phosphotransferase (DPCOAK), EC 2.7.1.24
   ATP + Dephospho-CoA => ADP + Coenzyme_A + H  (cytosol)
   Genes: coaE [BSU_29060]

26. CoAapo-[acyl-carrier-protein] pantetheinephosphotransferase (ACPS1), EC 2.7.8.7
   Apoprotein + Coenzyme_A => ACP + Adenosine_3-5-bisphosphate  (cytosol)
   Genes: acpS [BSU_04620] and acpA [BSU_15920]

27. 6-CarboxyhyxanoateCoA ligase (AMP-forming) (CHCOAL), EC 6.2.1.14
   ATP + Coenzyme_A + Pimelate => AMP + Pimeloyl-CoA + PPi  (cytosol)
   Genes: bioW [BSU_30240]

28. 6-Carboxyhexanoyl-CoAL-alanine C-carboxyhexanoyltransferase (AOXSr), EC 2.3.1.47
   L-Alanine + H + Pimeloyl-CoA => 8-Amino-7-oxononanoate + CO2 + Coenzyme_A  (cytosol)
   Genes: bioFC [BSU_30220]

29. S-Adenosyl-L-methionine8-amino-7-oxononanoate aminotransferase (AMAOTr), EC 2.6.1.62
   8-Amino-7-oxononanoate + S-Adenosyl-L-methionine <=> S-Adenosyl-4-methylthio-2-oxobutanoate + 7-8-Diaminononanoate  (cytosol)
   Genes: bioK [BSU_30230]

30. 7,8-Diaminononanoatecarbon-dioxide cyclo-ligase (DBTS), EC 6.3.3.3
   ATP + CO2 + 7-8-Diaminononanoate => ADP + Dethiobiotin + 3 H + Phosphate  (cytosol)
   Genes: bioD [BSU_30210]

31. Biotin synthase (BTS4), EC 2.8.1.6
   S-Adenosyl-L-methionine + Dethiobiotin + Sulfur => BIOT + 5'-Deoxyadenosine + H + L-Methionine  (cytosol)
   Genes: bioB [BSU_30200]

32. O-SuccinylbenzoateCoA ligase (AMP-forming) (SUCBZL), EC 6.2.1.26
   ATP + Coenzyme_A + Succinylbenzoate => AMP + PPi + Succinylbenzoyl-CoA  (cytosol)
   Genes: menE [BSU_30790]

33. 1,4-dihydroxy-2-napthoyl-CoA synthase (DHNCOAS)
   H + Succinylbenzoyl-CoA => 1,4-Dihydroxy-2-naphthoyl-CoA + H2O  (cytosol)
   Genes: menB [BSU_30800]

34. 1,4-dihydroxy-2-napthoyl-CoA thioesterase (DHNCOAT)
   1,4-Dihydroxy-2-naphthoyl-CoA + H2O => Coenzyme_A + 1-4-Dihydroxy-2-naphthoate + H  (cytosol)
   Genes: yugF [BSU_31420] or menH [BSU_30810]

35. L-aspartate oxidase fum (ASPO5), EC 1.5.99
   L-Aspartate + Fumarate => H + Iminoaspartate + Succinate  (cytosol)
   Genes: nadB [BSU_27870]

36. quinolinate synthase (QULNS), EC 2.5.1.72
   Glycerone-phosphate + Iminoaspartate => 2 H2O + Phosphate + Quinolinate  (cytosol)
   Genes: nadA [BSU_27850]

37. Nicotinate-nucleotidepyrophosphate phosphoribosyltransferase (NNDPR), EC 2.4.2.19
   2 H + 5 Phospho alpha D ribose 1 diphosphate + Quinolinate => CO2 + Nicotinate_ribonucleotide + PPi  (cytosol)
   Genes: nadC [BSU_27860]

38. L-aspartate oxidase (ASPO6_1), EC 1.4.3.16
   L-Aspartate + O2 => H + H2O2 + Iminoaspartate  (cytosol)
   Genes: nadB [BSU_27870]

39. 3,4-Dihydroxy-2-butanone 4-phosphate synthase (DB4PS), EC 4.1.99.12
   D-Ribulose5-phosphate => 3-4-dihydroxy-2-butanone4-phosphate + Formate + H  (cytosol)
   Genes: ribBA [BSU_23260]

40. 6,7-Dimethyl-8-(1-D-ribityl)lumazine6,7-dimethyl-8-(1-D-ribityl) (RBFSa), EC 2.5.1.78, 2.5.1.9
   4-1-D-Ribitylamino-5-aminouracil + 3-4-dihydroxy-2-butanone4-phosphate => 6-7-Dimethyl-8-1-D-ribityllumazine + H + 2 H2O + Phosphate  (cytosol)
   Genes: ribH [BSU_23250]

41. 6,7-Dimethyl-8-(1-D-ribityl)lumazine6,7-dimethyl-8-(1-D-ribityl) (RBFSb), EC 2.5.1.9
   2 6-7-Dimethyl-8-1-D-ribityllumazine => 4-1-D-Ribitylamino-5-aminouracil + Riboflavin  (cytosol)
   Genes: ribE [BSU_23270] or ypzK [BSU_23240]

42. ATPriboflavin 5'-phosphotransferase (RBFK), EC 2.7.1.26
   ATP + Riboflavin => ADP + FMN + H  (cytosol)
   Genes: ribC [BSU_16670] or ribR [BSU_29300]

43. ATPFMN adenylyltransferase (FMNAT), EC 2.7.7.2
   ATP + FMN + H => Flavin adenine dinucleotide oxidized + PPi  (cytosol)
   Genes: ribC [BSU_16670]

44. FMNH2NADP+ oxidoreductase (FMNRx2), EC 1.5.1.-, 1.5.1.38, 1.5.1.39
   FMN + 2 H + Nicotinamide adenine dinucleotide phosphate reduced => Reduced_FMN + Nicotinamide adenine dinucleotide phosphate  (cytosol)
   Genes: nfrAA [BSU_38110] or hypO [BSU_07830] or ydgI [BSU_05660] or ydfN [BSU_05480] or noxC [BSU_19550]

45. glutathione oxidoreductase (GTHOr), EC 1.8.1.7
   Oxidized_glutathione + H + Nicotinamide adenine dinucleotide phosphate reduced => 2 GSH + Nicotinamide adenine dinucleotide phosphate  (cytosol)
   Genes: gene_s0001

46. GTP 7,8-8,9-dihydrolase (GTPCI), EC 3.5.4.16
   GTP + H2O => 7,8-Dihydroneopterin_3'-triphosphate + Formate + H  (cytosol)
   Genes: folEA [BSU_22780]

47. GTP 7,8-8,9-dihydrolase (pyrophosphate-forming) (GTPCII2), EC 3.5.4.25
   GTP + 3 H2O => 2,5-Diamino-6-(5'-phosphoribosylamino)-4-pyrimidineone + Formate + 2 H + PPi  (cytosol)
   Genes: ribBA [BSU_23260]

48. 2,5-Diamino-6-hydroxy-4-(5-phosphoribosylamino)-pyrimidine (DHPPDA2), EC 3.5.4.26
   2,5-Diamino-6-(5'-phosphoribosylamino)-4-pyrimidineone + H + H2O => 5-Amino-6-5-phosphoribosylaminouracil + NH3  (cytosol)
   Genes: ribD [BSU_23280]

49. GTP diphosphokinase (GTPDPK), EC 2.7.6.5
   ATP + GTP => AMP + Guanosine_5'-triphosphate,3'-diphosphate + H  (cytosol)
   Genes: relP [BSU_11600] or rsh [BSU_27600]

50. ATP4-methyl-5-(2-hydroxyethyl)-thiazole 2-phosphotransferase (HETZK), EC 2.7.1.50
   4-Methyl-5-2-hydroxyethyl-thiazole + ATP => 4-Methyl-5-2-phosphoethyl-thiazole + ADP + H  (cytosol)
   Genes: thiM [BSU_38300]

51. 2-Methyl-4-amino-5-hydroxymethylpyrimidine-diphosphate4-methyl-5- (TMPPP), EC 2.5.1.3
   4-Amino-2-methyl-5-diphosphomethylpyrimidine + 4-Methyl-5-2-phosphoethyl-thiazole + H => PPi + Thiamine_phosphate  (cytosol)
   Genes: thiE [BSU_38290]

52. ATPthiamin-phosphate phosphotransferase (TMPK), EC 2.7.4.16
   ATP + Thiamine_phosphate => ADP + Thiamine_diphosphate  (cytosol)
   Genes: thiL [BSU_05900]

53. Hydroxymethylpyrimidine kinase (ATP) (HMPK1), EC 2.7.1.49
   Toxopyrimidine + ATP => 4-Amino-5-phosphomethyl-2-methylpyrimidine + ADP + H  (cytosol)
   Genes: pdxK [BSU_38020]

54. ATP4-amino-2-methyl-5-phosphomethylpyrimidine phosphotransferase (PMPK), EC 2.7.4.7
   4-Amino-5-phosphomethyl-2-methylpyrimidine + ATP => 4-Amino-2-methyl-5-diphosphomethylpyrimidine + ADP  (cytosol)
   Genes: thiD [BSU_11710]

55. Chorismate hydroxymutase (ICHORS), EC 5.4.4.2
   Chorismate <=> Isochorismate  (cytosol)
   Genes: menF [BSU_30830] or dhbC [BSU_31990]

56. Isochorismate pyruvate-hydrolase (ICHORT), EC 3.3.2.1
   H2O + Isochorismate => 2,3-Dihydro-2,3-dihydroxybenzoate + Pyruvate  (cytosol)
   Genes: dhbB [BSU_31970] or yddQ [BSU_05070]

57. 2,3-dihydro-2,3-dihydroxybenzoateNAD+ oxidoreductase (DHBD), EC 1.3.1.28
   2,3-Dihydro-2,3-dihydroxybenzoate + Nicotinamide adenine dinucleotide => 2,3-Dihydroxybenzoate + H + Nicotinamide adenine dinucleotide reduced  (cytosol)
   Genes: dhbA [BSU_32000]

58. ATP2,3-dihydroxybenzoate adenylyltransferase (DHBS), EC 2.7.7.58
   2,3-Dihydroxybenzoate + ATP => (2,3-Dihydroxybenzoyl)adenylate + PPi  (cytosol)
   Genes: dhbE [BSU_31980]

59. ATPlipoate adenylyltransferase (LIPATPT), EC 2.7.7.63, 6.3.1.20
   ATP + Lipoate => Lipoyl-AMP + PPi  (cytosol)
   Genes: fabD [BSU_15900]

60. 2-Phospho-4-(cytidine 5'-diphospho)-2-C-methyl-D-erythritol (MECDPS), EC 4.6.1.12
   2-phospho-4-cytidine5-diphospho-2-C-methyl-D-erythritol => 2-C-methyl-D-erythritol2-4-cyclodiphosphate + CMP  (cytosol)
   Genes: ispF [BSU_00910]

61. 2C-methyl-D-erythritol 2,4 cyclodiphosphate dehydratase (MECDPDH2)
   2-C-methyl-D-erythritol2-4-cyclodiphosphate + Nicotinamide adenine dinucleotide reduced => 1-Hydroxy-2-methyl-2-butenyl_4-diphosphate + H2O + Nicotinamide adenine dinucleotide  (cytosol)
   Genes: ispG [BSU_25070]

62. dimethyallyl diphosphateNADP+ oxidoreductase (DMPPS), EC 1.17.1.2
   H + 1-Hydroxy-2-methyl-2-butenyl_4-diphosphate + Nicotinamide adenine dinucleotide phosphate reduced => Dimethylallyl_diphosphate + H2O + Nicotinamide adenine dinucleotide phosphate  (cytosol)
   Genes: ispH [BSU_25160]

63. Dimethylallyltranstransferase (DMATT), EC 2.5.1.1
   Dimethylallyl_diphosphate + Isopentenyldiphosphate => Geranyldiphosphate + PPi  (cytosol)
   Genes: ispA [BSU_24280]

64. Geranyl-diphosphateisopentenyl-diphosphate geranyltrans-transferase (GRTT), EC 2.5.1.10
   Geranyldiphosphate + Isopentenyldiphosphate => Farnesyldiphosphate + PPi  (cytosol)
   Genes: ispA [BSU_24280]

65. Isopentenyl-diphosphate delta3-delta2-isomerase (IPDDI), EC 5.3.3.2
   Isopentenyldiphosphate <=> Dimethylallyl_diphosphate  (cytosol)
   Genes: fni [BSU_22870]

66. isopentenyl-diphosphateNAD(P)+ oxidoreductase (IPDPS), EC 1.17.1.2
   H + 1-Hydroxy-2-methyl-2-butenyl_4-diphosphate + Nicotinamide adenine dinucleotide phosphate reduced => H2O + Isopentenyldiphosphate + Nicotinamide adenine dinucleotide phosphate  (cytosol)
   Genes: ispH [BSU_25160]

67. CTP 2-C-Methyl-D-erythritol 4-phosphate cytidylyltransferase (MEPCT), EC 2.7.7.60
   2-C-methyl-D-erythritol4-phosphate + CTP + H => 4-cytidine5-diphospho-2-C-methyl-D-erythritol + PPi  (cytosol)
   Genes: ispD [BSU_00900]

68. 5,10-Methylenetetrahydrofolate3-methyl-2-oxobutanoate (MOHMT), EC 2.1.2.11
   3-Methyl-2-oxobutanoate + H2O + 5-10-Methylenetetrahydrofolate => 2-Dehydropantoate + Tetrahydrofolate  (cytosol)
   Genes: panB [BSU_22430]

69. 2 dehydropantoate 2 reductase (DPR), EC 1.1.1.169
   2-Dehydropantoate + H + Nicotinamide adenine dinucleotide phosphate reduced => Nicotinamide adenine dinucleotide phosphate + Pantoate  (cytosol)
   Genes: panE [BSU_15110] or panE [BSU_14440]

70. ATPNAD+ 2'-phosphotransferase (NADK), EC 2.7.1.23
   ATP + Nicotinamide adenine dinucleotide => ADP + H + Nicotinamide adenine dinucleotide phosphate  (cytosol)
   Genes: ppnKA [BSU_11610]

71. Deamino-NAD+ammonia ligase (AMP-forming) (NADS1), EC 6.3.1.5, 6.3.5.1
   ATP + Deamido-NAD + NH3 => AMP + H + Nicotinamide adenine dinucleotide + PPi  (cytosol)
   Genes: nadE [BSU_03130]

72. ATPnicotinamide-nucleotide adenylyltransferase (NMNAT), EC 2.7.7.1, 2.7.7.18
   ATP + H + Nicotinamide_ribonucleotide => Nicotinamide adenine dinucleotide + PPi  (cytosol)
   Genes: nadD [BSU_25640]

73. Nicotinamide ribonucleotide phosphohydrolase (NMNR), EC 3.1.3.-, 3.1.3.5
   H2O + Nicotinamide_ribonucleotide => Phosphate + N-Ribosylnicotinamide  (cytosol)
   Genes: yfkN [BSU_07840] or pynN [BSU_07330]

74. Nicotinamide amidohydrolase (NNAM), EC 3.5.1.19
   H2O + Nicotinamide => Niacin + NH3  (cytosol)
   Genes: pncA [BSU_31760] or yaaI [BSU_00170]

75. Octaprenyl-hydroxybenzoate decarboxylase (OPHBDC), EC 4.1.1.98
   3-Octaprenyl-4-hydroxybenzoate + H => 2-Octaprenylphenol + CO2  (cytosol)
   Genes: ubiX [BSU_03630] and bsdC [BSU_03640] and yclD [BSU_03652]

76. pyrimidine phosphatase (PMDPHT), EC 3.1.3.-, 3.1.3.104
   5-Amino-6-5-phosphoribitylaminouracil + H2O => 4-1-D-Ribitylamino-5-aminouracil + Phosphate  (cytosol)
   Genes: GAPFILLING

77. pyridoxal kinase (PYDXK), EC 2.7.1.35
   ATP + Pyridoxal <=> ADP + H + Pyridoxal_phosphate  (cytosol)
   Genes: GAPFILLING

78. Pyridoxal 5-phosphate synthase (PYDXS), EC 4.3.3.6
   Glyceraldehyde3-phosphate + L-Glutamine + D-Ribulose5-phosphate => L-Glutamate + H + 3 H2O + Phosphate + Pyridoxal_phosphate  (cytosol)
   Genes: pdxS [BSU_00110] and pdxT [BSU_00120]

79. (L-seryl)adenylate synthase (SERASr)
   ATP + H + L-Serine => PPi + L-seryl-AMP  (cytosol)
   Genes: aadK [BSU_26790]

80. 2-succinyl-6-hydroxy-2,4-cyclohexadiene-1-carboxylate synthase (SHCHCS3), EC 4.2.99.20
   2-Succinyl-5-enolpyruvyl-6-hydroxy-3-cyclohexene-1-carboxylate => 2-Succinyl-6-hydroxy-2,4-cyclohexadiene-1-carboxylate + Pyruvate  (cytosol)
   Genes: menH [BSU_30810]

81. O-succinylbenzoate-CoA synthase (SUCBZS), EC 4.2.1.113
   2-Succinyl-6-hydroxy-2,4-cyclohexadiene-1-carboxylate => H2O + Succinylbenzoate  (cytosol)
   Genes: menC [BSU_30780]

82. thiazole phosphate synthesis (THZPSN)
   ATP + L-Cysteine + 1-deoxy-D-xylulose5-phosphate + L-Tyrosine => 4-Hydroxy-benzyl alcohol + 4-Methyl-5-2-phosphoethyl-thiazole + L-Alanine + AMP + CO2 + H + H2O + PPi  (cytosol)
   Genes: GAPFILLING

Genes: acpS, acpA, pabC, pabB, pabA, bioK, bioFC, panD, nadB, bioB, bioW, hemN, hemZ, ribBA, bioD, dhbA, dhbE, dfrA, folC, menB, yugF, menH, ribD, ispA, ispH, coaE, panE, hemH, hemQ, ribC, nfrAA, hypO, ydgI, ydfN, noxC, hemL, gsaB, hemA, GAPFILLING, gene_s0001, folEA, relP, rsh, ctaA, ctaB, ctaO, thiM, hemC, pdxK, menF, dhbC, dhbB, yddQ, fni, fabD, ispG, ispF, ispD, panB, ppnKA, nadE, nadD, yfkN, pynN, pncA, yaaI, nadC, serC, ubiX, bsdC, yclD, panC, thiD, coaA, coaX, hemB, coaBC, hemY, coaD, pdxS, pdxT, nadA, ribR, ribH, ribE, ypzK, aadK, menE, menC, thiL, thiE, hemD, nasF, hemE